formaldehyde oxidation I in an organism or community that the file does not name
Subsystem of C_difficile_630 (cumbof/muODE), a genome-scale metabolic model of an organism or community that the file does not name. It holds 4 reactions and 1 gene.

- D-glucose-6-phosphate <=> D-fructose-6-phosphate in the cytosol. D-glucose-6-phosphate aldose-ketose-isomerase (EC 5.3.1.9), encoded by NC_009089_1_3407.
- beta-D-Glucose 6-phosphate <=> D-fructose-6-phosphate in the cytosol. beta-D-Glucose 6-phosphate ketol-isomerase (EC 5.3.1.9), encoded by NC_009089_1_3407.
- D-glucose-6-phosphate <=> beta-D-Glucose 6-phosphate in the cytosol. alpha-D-Glucose 6-phosphate ketol-isomerase (EC 5.3.1.9), encoded by NC_009089_1_3407.
- 6-O-phosphonato-alpha-D-glucopyranose <=> 6-O-phosphonato-beta-D-fructofuranose in the cytosol. alpha-D-Glucose 6-phosphate ketol-isomerase (EC 5.3.1.9), encoded by NC_009089_1_3407.